Transport  Extracellular in Escherichia coli str. K-12 substr. MG1655
Subsystem of Ec_iJR904 (svn2github/cytoscape), a genome-scale metabolic model of Escherichia coli str. K-12 substr. MG1655. It holds 164 reactions and 179 genes.

1. S Propane 1 2 diol facilitated transport
   S Propane 1 2 diol [extra_organism] ⇌ S Propane 1 2 diol [cytosol]

2. 4 aminobutyrate transport in via proton symport
   4 Aminobutanoate [extra_organism] + H [extra_organism] → 4 Aminobutanoate [cytosol] + H [cytosol]
   Genes: gabP [b2663]

3. acetaldehyde reversible transport
   Acetaldehyde [extra_organism] ⇌ Acetaldehyde [cytosol]

4. N Acetyl D glucosamine transport via PEPPyr PTS
   Phosphoenolpyruvate [cytosol] + N Acetyl D glucosamine [extra_organism] → N Acetyl D glucosamine 6 phosphate [cytosol] + Pyruvate [cytosol]
   Genes: (nagE [b0679] and ptsH [b2415] and ptsI [b2416]) or (crr [b2417] and ptsG [b1101] and ptsH [b2415] and ptsI [b2416])

5. pyruvate reversible transport via proton symport
   H [extra_organism] + Pyruvate [extra_organism] ⇌ H [cytosol] + Pyruvate [cytosol]

6. N acetyl D mannosamine transport via PTS
   Phosphoenolpyruvate [cytosol] + N Acetyl D mannosamine [extra_organism] → N Acetyl D mannosamine 6 phosphate [cytosol] + Pyruvate [cytosol]
   Genes: manX [b1817] and manY [b1818] and manZ [b1819] and ptsH [b2415] and ptsI [b2416]

7. N acetylneuraminate proton symport
   N Acetylneuraminate [extra_organism] + H [extra_organism] → N Acetylneuraminate [cytosol] + H [cytosol]
   Genes: nanT [b3224]

8. acetate reversible transport via proton symport
   Acetate [extra_organism] + H [extra_organism] ⇌ Acetate [cytosol] + H [cytosol]

9. adenine transport via proton symport reversible
   Adenine [extra_organism] + H [extra_organism] ⇌ Adenine [cytosol] + H [cytosol]
   Genes: xanP [b3654]

10. adenosine transport in via proton symport
   Adenosine [extra_organism] + H [extra_organism] → Adenosine [cytosol] + H [cytosol]
   Genes: nupG [b2964] or nupC [b2393]

11. adenosine transport in via proton symport reversible
   Adenosine [extra_organism] + H [extra_organism] ⇌ Adenosine [cytosol] + H [cytosol]
   Genes: xapB [b2406]

12. 2 oxoglutarate reversible transport via symport
   2 Oxoglutarate [extra_organism] + H [extra_organism] ⇌ 2 Oxoglutarate [cytosol] + H [cytosol]
   Genes: kgtP [b2587]

13. L alanine transport via ABC system
   ATP [cytosol] + H2O [cytosol] + L Alanine [extra_organism] → ADP [cytosol] + L Alanine [cytosol] + H [cytosol] + Phosphate [cytosol]
   Genes: livF [b3454] and livG [b3455] and livH [b3457] and livJ [b3460] and livM [b3456]

14. L arabinose transport via ABC system, EC 3.6.3.17
   ATP [cytosol] + H2O [cytosol] + L Arabinose [extra_organism] → ADP [cytosol] + L Arabinose [cytosol] + H [cytosol] + Phosphate [cytosol]
   Genes: araF [b1901] and araG [b1900] and (araH [b1898] and araH [b1899])

15. L arabinose transport via proton symport
   L Arabinose [extra_organism] + H [extra_organism] ⇌ L Arabinose [cytosol] + H [cytosol]
   Genes: araE [b2841]

16. L arginine transport via ABC system, EC 3.6.3.21
   ATP [cytosol] + H2O [cytosol] + L Arginine [extra_organism] → ADP [cytosol] + L Arginine [cytosol] + H [cytosol] + Phosphate [cytosol]
   Genes: (argT [b2310] and hisM [b2307] and hisP [b2306] and hisQ [b2308]) or (artJ [b0860] and artM [b0861] and artP [b0864] and artQ [b0862])

17. L asparagine transport via ABC system
   ATP [cytosol] + H2O [cytosol] + L Asparagine [extra_organism] → ADP [cytosol] + L Asparagine [cytosol] + H [cytosol] + Phosphate [cytosol]

18. L asparagine reversible transport via proton symport
   L Asparagine [extra_organism] + H [extra_organism] ⇌ L Asparagine [cytosol] + H [cytosol]

19. L aspartate transport via ABC system, EC 3.6.3.21
   ATP [cytosol] + H2O [cytosol] + L Aspartate [extra_organism] → ADP [cytosol] + L Aspartate [cytosol] + H [cytosol] + Phosphate [cytosol]
   Genes: gltI [b0655] and gltJ [b0654] and gltK [b0653] and gltL [b0652]

20. L aspartate transport in via proton symport
   L Aspartate [extra_organism] + H [extra_organism] → L Aspartate [cytosol] + H [cytosol]
   Genes: gltP [b4077]

21. Aspartate transport via proton symport 2 H
   L Aspartate [extra_organism] + 2 H [extra_organism] → L Aspartate [cytosol] + 2 H [cytosol]
   Genes: dctA [b3528]

22. L asparate transport via proton symport 3 H
   L Aspartate [extra_organism] + 3 H [extra_organism] → L Aspartate [cytosol] + 3 H [cytosol]
   Genes: dcuA [b4138] or dcuB [b4123]

23. LysineCadaverine antiporter
   1 5 Diaminopentane [cytosol] + H [extra_organism] + L Lysine [extra_organism] → H [cytosol] + L Lysine [cytosol] + 1 5 Diaminopentane [extra_organism]
   Genes: cadB [b4132]

24. L lysine reversible transport via proton symport
   H [extra_organism] + L Lysine [extra_organism] ⇌ H [cytosol] + L Lysine [cytosol]
   Genes: lysP [b2156]

25. Cob 1 alamin transport via ABC system, EC 3.6.3.33
   ATP [cytosol] + H2O [cytosol] + Cob I alamin [extra_organism] → ADP [cytosol] + Cob I alamin [cytosol] + H [cytosol] + Phosphate [cytosol]
   Genes: btuB [b3966] and btuC [b1711] and btuD [b1709] and btuF [b0158]

26. choline transport via proton symport reversible
   Choline [extra_organism] + H [extra_organism] ⇌ Choline [cytosol] + H [cytosol]
   Genes: betT [b0314] or yeaV [b1801]

27. CO2 transporter via diffusion
   CO2 [extra_organism] ⇌ CO2 [cytosol]

28. Carnitinebutyrobetaine antiporter
   gamma butyrobetaine [cytosol] + L Carnitine [extra_organism] → L Carnitine [cytosol] + gamma butyrobetaine [extra_organism]
   Genes: caiT [b0040]

29. cytosine transport in via proton symport
   Cytosine [extra_organism] + H [extra_organism] → Cytosine [cytosol] + H [cytosol]
   Genes: codB [b0336]

30. L cysteine transport via ABC system, EC 3.6.3.21
   ATP [cytosol] + H2O [cytosol] + L Cysteine [extra_organism] → ADP [cytosol] + L Cysteine [cytosol] + H [cytosol] + Phosphate [cytosol]

31. cytidine transport in via proton symport
   Cytidine [extra_organism] + H [extra_organism] → Cytidine [cytosol] + H [cytosol]
   Genes: nupG [b2964] or nupC [b2393]

32. cytidine transport in via proton symport reversible
   Cytidine [extra_organism] + H [extra_organism] ⇌ Cytidine [cytosol] + H [cytosol]
   Genes: xapB [b2406]

33. deoxyadenosine transport in via proton symport
   Deoxyadenosine [extra_organism] + H [extra_organism] → Deoxyadenosine [cytosol] + H [cytosol]
   Genes: nupG [b2964] or nupC [b2393]

34. D alanine transport via proton symport
   D Alanine [extra_organism] + H [extra_organism] ⇌ D Alanine [cytosol] + H [cytosol]
   Genes: cycA [b4208]

35. M diaminopimelic acid ABC transport
   ATP [cytosol] + H2O [cytosol] + meso 2 6 Diaminoheptanedioate [extra_organism] → meso 2 6 Diaminoheptanedioate [cytosol] + ADP [cytosol] + H [cytosol] + Phosphate [cytosol]

36. deoxycytidine transport in via proton symport
   Deoxycytidine [extra_organism] + H [extra_organism] → Deoxycytidine [cytosol] + H [cytosol]
   Genes: nupG [b2964] or nupC [b2393]

37. 2 dehydro 3 deoxy D gluconate transport via proton symport reversible
   2 Dehydro 3 deoxy D gluconate [extra_organism] + H [extra_organism] ⇌ 2 Dehydro 3 deoxy D gluconate [cytosol] + H [cytosol]
   Genes: kdgT [b3909]

38. deoxyguanosine transport in via proton symport
   Deoxyguanosine [extra_organism] + H [extra_organism] → Deoxyguanosine [cytosol] + H [cytosol]
   Genes: nupG [b2964]

39. Dihydroxyacetone transport via facilitated diffusion
   Dihydroxyacetone [extra_organism] ⇌ Dihydroxyacetone [cytosol]

40. deoxyinosine transport in via proton symport
   Deoxyinosine [extra_organism] + H [extra_organism] → Deoxyinosine [cytosol] + H [cytosol]
   Genes: nupG [b2964]

41. D serine transport via proton symport
   H [extra_organism] + D Serine [extra_organism] ⇌ H [cytosol] + D Serine [cytosol]
   Genes: cycA [b4208]

42. deoxyuridine transport in via proton symport
   Deoxyuridine [extra_organism] + H [extra_organism] → Deoxyuridine [cytosol] + H [cytosol]
   Genes: nupG [b2964] or nupC [b2393]

43. D lactate transport via proton symport
   H [extra_organism] + D Lactate [extra_organism] ⇌ H [cytosol] + D Lactate [cytosol]
   Genes: lldP [b3603] or glcA [b2975]

44. ethanol reversible transport via proton symport
   Ethanol [extra_organism] + H [extra_organism] ⇌ Ethanol [cytosol] + H [cytosol]

45. iron II transport via ABC system
   ATP [cytosol] + H2O [cytosol] + Fe2 [extra_organism] → ADP [cytosol] + Fe2 [cytosol] + H [cytosol] + Phosphate [cytosol]
   Genes: feoB [b3409]

46. formate transport via diffusion
   Formate [extra_organism] ⇌ Formate [cytosol]
   Genes: focA [b0904] or focB [b2492]

47. D fructose transport via PEPPyr PTS
   Phosphoenolpyruvate [cytosol] + D Fructose [extra_organism] → D Fructose 1 phosphate [cytosol] + Pyruvate [cytosol]
   Genes: fruA [b2167] and fruB [b2169] and ptsH [b2415] and ptsI [b2416]

48. Fructose transport via PEPPyr PTS f6p generating
   Phosphoenolpyruvate [cytosol] + D Fructose [extra_organism] → D Fructose 6 phosphate [cytosol] + Pyruvate [cytosol]
   Genes: manX [b1817] and manY [b1818] and manZ [b1819] and ptsH [b2415] and ptsI [b2416]

49. Fucose 1 phosphate transport via phosphate antiport
   2 Phosphate [cytosol] + L Fucose 1 phosphate [extra_organism] → L Fucose 1 phosphate [cytosol] + 2 Phosphate [extra_organism]
   Genes: uhpT [b3666]

50. L fucose transport via proton symport
   L Fucose [extra_organism] + H [extra_organism] ⇌ L Fucose [cytosol] + H [cytosol]
   Genes: fucP [b2801]

51. Fumarate transport via proton symport 2 H
   Fumarate [extra_organism] + 2 H [extra_organism] → Fumarate [cytosol] + 2 H [cytosol]
   Genes: dctA [b3528]

52. succinatefumarate antiporter
   Succinate [cytosol] + Fumarate [extra_organism] ⇌ Fumarate [cytosol] + Succinate [extra_organism]
   Genes: dcuA [b4138] or dcuB [b4123] or dcuC [b0621]

53. succinate transport via proton symport 2 H
   2 H [extra_organism] + Succinate [extra_organism] → 2 H [cytosol] + Succinate [cytosol]
   Genes: dctA [b3528]

54. Citrate transport via succinate antiport
   Succinate [cytosol] + Citrate [extra_organism] → Citrate [cytosol] + Succinate [extra_organism]
   Genes: citT [b0612]

55. Succintate transport via proton symport 3 H
   3 H [extra_organism] + Succinate [extra_organism] → 3 H [cytosol] + Succinate [cytosol]
   Genes: dcuA [b4138] or dcuB [b4123]

56. Succinate efflux via proton symport
   H [cytosol] + Succinate [cytosol] → H [extra_organism] + Succinate [extra_organism]
   Genes: dcuC [b0621]

57. Fumarate transport via proton symport 3 H
   Fumarate [extra_organism] + 3 H [extra_organism] → Fumarate [cytosol] + 3 H [cytosol]
   Genes: dcuA [b4138] or dcuB [b4123] or dcuC [b0621]

58. Glucose 6 phosphate transport via phosphate antiport
   2 Phosphate [cytosol] + D Glucose 6 phosphate [extra_organism] → D Glucose 6 phosphate [cytosol] + 2 Phosphate [extra_organism]
   Genes: uhpT [b3666]

59. D galactonate transport via proton symport reversible
   D Galactonate [extra_organism] + H [extra_organism] ⇌ D Galactonate [cytosol] + H [cytosol]
   Genes: dgoT [b3691]

60. Galactitol transport via PEPPyr PTS
   Phosphoenolpyruvate [cytosol] + Galactitol [extra_organism] → Galactitol 1 phosphate [cytosol] + Pyruvate [cytosol]
   Genes: gatA [b2094] and gatB [b2093] and gatC [b2092] and ptsH [b2415] and ptsI [b2416]

61. D galacturonate transport via proton symport reversible
   D Galacturonate [extra_organism] + H [extra_organism] ⇌ D Galacturonate [cytosol] + H [cytosol]
   Genes: exuT [b3093]

62. D galactose transport via ABC system, EC 3.6.3.17
   ATP [cytosol] + H2O [cytosol] + D Galactose [extra_organism] → ADP [cytosol] + D Galactose [cytosol] + H [cytosol] + Phosphate [cytosol]
   Genes: mglA [b2149] and mglB [b2150] and mglC [b2148]

63. D galactose transport in via proton symport
   D Galactose [extra_organism] + H [extra_organism] → D Galactose [cytosol] + H [cytosol]
   Genes: galP [b2943]

64. D glucosamine transport via PEPPyr PTS
   Phosphoenolpyruvate [cytosol] + D Glucosamine [extra_organism] → D Glucosamine 6 phosphate [cytosol] + Pyruvate [cytosol]
   Genes: manX [b1817] and manY [b1818] and manZ [b1819] and ptsH [b2415] and ptsI [b2416]

65. D gluconate transport via proton symport reversible
   D Gluconate [extra_organism] + H [extra_organism] ⇌ D Gluconate [cytosol] + H [cytosol]
   Genes: idnT [b4265] or gntP [b4321] or gntT [b3415]

66. D glucuronate transport via proton symport reversible
   D Glucuronate [extra_organism] + H [extra_organism] ⇌ D Glucuronate [cytosol] + H [cytosol]
   Genes: exuT [b3093] or kdgT [b3909]

67. D glucose transport via PEPPyr PTS
   Phosphoenolpyruvate [cytosol] + D Glucose [extra_organism] → D Glucose 6 phosphate [cytosol] + Pyruvate [cytosol]
   Genes: (crr [b2417] and ptsG [b1101] and ptsH [b2415] and ptsI [b2416]) or (crr [b2417] and malX [b1621] and ptsH [b2415] and ptsI [b2416]) or (manX [b1817] and manY [b1818] and manZ [b1819] and ptsH [b2415] and ptsI [b2416])

68. D glucose transport in via proton symport
   D Glucose [extra_organism] + H [extra_organism] → D Glucose [cytosol] + H [cytosol]
   Genes: galP [b2943]

69. L glutamine transport via ABC system, EC 3.6.3.21
   ATP [cytosol] + H2O [cytosol] + L Glutamine [extra_organism] → ADP [cytosol] + L Glutamine [cytosol] + H [cytosol] + Phosphate [cytosol]
   Genes: glnH [b0811] and glnP [b0810] and glnQ [b0809]

70. L glutamate transport via ABC system, EC 3.6.3.21
   ATP [cytosol] + H2O [cytosol] + L Glutamate [extra_organism] → ADP [cytosol] + L Glutamate [cytosol] + H [cytosol] + Phosphate [cytosol]
   Genes: gltI [b0655] and gltJ [b0654] and gltK [b0653] and gltL [b0652]

71. L glutamate transport via proton symport reversible
   L Glutamate [extra_organism] + H [extra_organism] ⇌ L Glutamate [cytosol] + H [cytosol]
   Genes: gltP [b4077]

72. Naglutamate symport
   L Glutamate [extra_organism] + Sodium [extra_organism] → L Glutamate [cytosol] + Sodium [cytosol]
   Genes: gltS [b3653]

73. Glyceraldehyde facilitated diffusion
   D Glyceraldehyde [extra_organism] ⇌ D Glyceraldehyde [cytosol]
   Genes: glpF [b3927]

74. sn Glycerol 3 phosphate transport via ABC system, EC 3.6.3.20
   ATP [cytosol] + H2O [cytosol] + Glycerol 3 phosphate [extra_organism] → ADP [cytosol] + Glycerol 3 phosphate [cytosol] + H [cytosol] + Phosphate [cytosol]
   Genes: ugpA [b3452] and ugpB [b3453] and ugpC [b3450] and ugpE [b3451]

75. Glycerol 3 phosphate phosphate antiporter
   Phosphate [cytosol] + Glycerol 3 phosphate [extra_organism] → Glycerol 3 phosphate [cytosol] + Phosphate [extra_organism]
   Genes: glpT [b2240]

76. glycolate transport via proton symport reversible
   Glycolate [extra_organism] + H [extra_organism] ⇌ Glycolate [cytosol] + H [cytosol]
   Genes: lldP [b3603] or glcA [b2975]

77. glycerol transport via channel
   Glycerol [cytosol] ⇌ Glycerol [extra_organism]
   Genes: glpF [b3927]

78. glycine reversible transport via proton symport
   Glycine [extra_organism] + H [extra_organism] ⇌ Glycine [cytosol] + H [cytosol]
   Genes: cycA [b4208] or yeaV [b1801] or yaaJ [b0007]

79. guanosine transport in via proton symport
   Guanosine [extra_organism] + H [extra_organism] → Guanosine [cytosol] + H [cytosol]
   Genes: nupG [b2964]

80. Guanine transport
   Guanine [extra_organism] ⇌ Guanine [cytosol]

81. H2O transport via diffusion
   H2O [extra_organism] ⇌ H2O [cytosol]

82. Hexadecanoate transport via proton symport
   H [extra_organism] + Hexadecanoate n C160 [extra_organism] → H [cytosol] + Hexadecanoate n C160 [cytosol]
   Genes: fadL [b2344]

83. L histidine transport via ABC system, EC 3.6.3.21
   ATP [cytosol] + H2O [cytosol] + L Histidine [extra_organism] → ADP [cytosol] + H [cytosol] + L Histidine [cytosol] + Phosphate [cytosol]
   Genes: hisJ [b2309] and hisM [b2307] and hisP [b2306] and hisQ [b2308]

84. L histidine reversible transport via proton symport
   H [extra_organism] + L Histidine [extra_organism] ⇌ H [cytosol] + L Histidine [cytosol]
   Genes: aroP [b0112]

85. Hypoxanthine transport
   Hypoxanthine [extra_organism] ⇌ Hypoxanthine [cytosol]

86. L idonate transport via proton symport reversible, EC 3.6.3
   H [extra_organism] + L Idonate [extra_organism] ⇌ H [cytosol] + L Idonate [cytosol]
   Genes: idnT [b4265]

87. L isoleucine transport via ABC system
   ATP [cytosol] + H2O [cytosol] + L Isoleucine [extra_organism] → ADP [cytosol] + H [cytosol] + L Isoleucine [cytosol] + Phosphate [cytosol]
   Genes: livF [b3454] and livG [b3455] and livH [b3457] and livJ [b3460] and livM [b3456]

88. L isoleucine reversible transport via proton symport
   H [extra_organism] + L Isoleucine [extra_organism] ⇌ H [cytosol] + L Isoleucine [cytosol]
   Genes: brnQ [b0401]

89. Indole transport via proton symport reversible
   H [extra_organism] + Indole [extra_organism] ⇌ H [cytosol] + Indole [cytosol]
   Genes: mtr [b3161]

90. inosine transport in via proton symport
   H [extra_organism] + Inosine [extra_organism] → H [cytosol] + Inosine [cytosol]
   Genes: nupG [b2964]

91. inosine transport in via proton symport reversible
   H [extra_organism] + Inosine [extra_organism] ⇌ H [cytosol] + Inosine [cytosol]
   Genes: xapB [b2406]

92. Potassium ABC transporter, EC 3.6.3.10, 3.6.3.12
   ATP [cytosol] + H2O [cytosol] + potassium [extra_organism] → ADP [cytosol] + H [cytosol] + potassium [cytosol] + Phosphate [cytosol]
   Genes: kdpC [b0696] and kdpB [b0697] and kdpA [b0698]

93. potassium reversible transport via proton symport
   H [extra_organism] + potassium [extra_organism] ⇌ H [cytosol] + potassium [cytosol]
   Genes: trkG [b1363] or trkH [b3849]

94. Lactose transport via proton symport
   H [extra_organism] + Lactose [extra_organism] ⇌ H [cytosol] + Lactose [cytosol]
   Genes: lacY [b0343]

95. L leucine transport via ABC system
   ATP [cytosol] + H2O [cytosol] + L Leucine [extra_organism] → ADP [cytosol] + H [cytosol] + L Leucine [cytosol] + Phosphate [cytosol]
   Genes: (livF [b3454] and livG [b3455] and livH [b3457] and livJ [b3460] and livM [b3456]) or (livF [b3454] and livG [b3455] and livH [b3457] and livK [b3458] and livM [b3456])

96. L leucine reversible transport via proton symport
   H [extra_organism] + L Leucine [extra_organism] ⇌ H [cytosol] + L Leucine [cytosol]
   Genes: brnQ [b0401]

97. L lysine transport via ABC system, EC 3.6.3.21
   ATP [cytosol] + H2O [cytosol] + L Lysine [extra_organism] → ADP [cytosol] + H [cytosol] + L Lysine [cytosol] + Phosphate [cytosol]
   Genes: argT [b2310] and hisM [b2307] and hisP [b2306] and hisQ [b2308]

98. L lactate reversible transport via proton symport
   H [extra_organism] + L Lactate [extra_organism] ⇌ H [cytosol] + L Lactate [cytosol]
   Genes: lldP [b3603] or glcA [b2975]

99. maltohexaose transport via ABC system
   ATP [cytosol] + H2O [cytosol] + Maltohexaose [extra_organism] → ADP [cytosol] + H [cytosol] + Maltohexaose [cytosol] + Phosphate [cytosol]
   Genes: lamB [b4036] and malE [b4034] and malF [b4033] and malG [b4032] and malK [b4035]

100. maltopentaose transport via ABC system
   ATP [cytosol] + H2O [cytosol] + Maltopentaose [extra_organism] → ADP [cytosol] + H [cytosol] + Maltopentaose [cytosol] + Phosphate [cytosol]
   Genes: lamB [b4036] and malE [b4034] and malF [b4033] and malG [b4032] and malK [b4035]

101. Maltotriose transport via ABC system, EC 3.6.3
   ATP [cytosol] + H2O [cytosol] + Maltotriose [extra_organism] → ADP [cytosol] + H [cytosol] + Maltotriose [cytosol] + Phosphate [cytosol]
   Genes: lamB [b4036] and malE [b4034] and malF [b4033] and malG [b4032] and malK [b4035]

102. maltotetraose transport via ABC system, EC 3.6.3
   ATP [cytosol] + H2O [cytosol] + Maltotetraose [extra_organism] → ADP [cytosol] + H [cytosol] + Maltotetraose [cytosol] + Phosphate [cytosol]
   Genes: lamB [b4036] and malE [b4034] and malF [b4033] and malG [b4032] and malK [b4035]

103. maltose transport via ABC system, EC 3.6.3.19
   ATP [cytosol] + H2O [cytosol] + Maltose [extra_organism] → ADP [cytosol] + H [cytosol] + Maltose [cytosol] + Phosphate [cytosol]
   Genes: lamB [b4036] and malE [b4034] and malF [b4033] and malG [b4032] and malK [b4035]

104. maltose transport via PEPPyr PTS
   Phosphoenolpyruvate [cytosol] + Maltose [extra_organism] → Maltose 6 phosphate [cytosol] + Pyruvate [cytosol]
   Genes: crr [b2417] and lamB [b4036] and malX [b1621] and ptsH [b2415] and ptsI [b2416]

105. Malate transport via proton symport 2 H
   2 H [extra_organism] + L Malate [extra_organism] → 2 H [cytosol] + L Malate [cytosol]
   Genes: dctA [b3528]

106. Malate transport via proton symport 3 H
   3 H [extra_organism] + L Malate [extra_organism] → 3 H [cytosol] + L Malate [cytosol]
   Genes: dcuA [b4138] or dcuB [b4123]

107. Mannose 6 phosphate transport via phosphate antiport
   2 Phosphate [cytosol] + D Mannose 6 phosphate [extra_organism] → D Mannose 6 phosphate [cytosol] + 2 Phosphate [extra_organism]
   Genes: uhpT [b3666]

108. D mannose transport via PEPPyr PTS
   Phosphoenolpyruvate [cytosol] + D Mannose [extra_organism] → D Mannose 6 phosphate [cytosol] + Pyruvate [cytosol]
   Genes: manX [b1817] and manY [b1818] and manZ [b1819] and ptsH [b2415] and ptsI [b2416]

109. melibiose transport in via symport
   H [extra_organism] + Melibiose [extra_organism] → H [cytosol] + Melibiose [cytosol]
   Genes: melB [b4120]

110. D methionine transport via ABC system
   ATP [cytosol] + H2O [cytosol] + D Methionine [extra_organism] → ADP [cytosol] + H [cytosol] + D Methionine [cytosol] + Phosphate [cytosol]
   Genes: metI [b0198] and metN [b0199] and metQ [b0197]

111. L methionine transport via ABC system
   ATP [cytosol] + H2O [cytosol] + L Methionine [extra_organism] → ADP [cytosol] + H [cytosol] + L Methionine [cytosol] + Phosphate [cytosol]
   Genes: metI [b0198] and metN [b0199] and metQ [b0197]

112. mannitol transport via PEPPyr PTS
   Phosphoenolpyruvate [cytosol] + D Mannitol [extra_organism] → D Mannitol 1 phosphate [cytosol] + Pyruvate [cytosol]
   Genes: mtlA [b3599] and ptsH [b2415] and ptsI [b2416]

113. Nicotinic acid uptake
   Nicotinate [extra_organism] → Nicotinate [cytosol]

114. sodium proton antiporter HNA is 11
   Sodium [cytosol] + H [extra_organism] ⇌ H [cytosol] + Sodium [extra_organism]
   Genes: chaA [b1216]

115. sodium proton antiporter HNA is 15
   2 Sodium [cytosol] + 3 H [extra_organism] → 3 H [cytosol] + 2 Sodium [extra_organism]
   Genes: nhaB [b1186]

116. sodium proton antiporter HNA is 2
   Sodium [cytosol] + 2 H [extra_organism] → 2 H [cytosol] + Sodium [extra_organism]
   Genes: nhaA [b0019]

117. ammonia reversible transport
   Ammonium [extra_organism] ⇌ Ammonium [cytosol]
   Genes: amtB [b0451]

118. NMN permease
   NMN [extra_organism] → NMN [cytosol]
   Genes: pnuC [b0751]

119. NMN transport via NMN glycohydrolase, EC 3.2.2.14
   H2O [cytosol] + NMN [extra_organism] → H [cytosol] + Nicotinamide [cytosol] + alpha D Ribose 5 phosphate [cytosol]

120. o2 transport diffusion
   O2 [extra_organism] ⇌ O2 [cytosol]

121. Octadecanoate transport via proton symport
   H [extra_organism] + octadecanoate n C180 [extra_organism] → H [cytosol] + octadecanoate n C180 [cytosol]
   Genes: fadL [b2344]

122. L phenylalanine reversible transport via proton symport
   H [extra_organism] + L Phenylalanine [extra_organism] ⇌ H [cytosol] + L Phenylalanine [cytosol]
   Genes: aroP [b0112] or pheP [b0576]

123. phosphate transport via ABC system, EC 3.6.3.27
   ATP [cytosol] + H2O [cytosol] + Phosphate [extra_organism] → ADP [cytosol] + H [cytosol] + 2 Phosphate [cytosol]
   Genes: pstA [b3726] and pstB [b3725] and pstC [b3727] and pstS [b3728]

124. phosphate reversible transport via symport
   H [extra_organism] + Phosphate [extra_organism] ⇌ H [cytosol] + Phosphate [cytosol]
   Genes: pitA [b3493] or pitB [b2987]

125. Pantothenate sodium symporter
   Sodium [extra_organism] + R Pantothenate [extra_organism] → Sodium [cytosol] + R Pantothenate [cytosol]
   Genes: panF [b3258]

126. L proline transport via ABC system
   ATP [cytosol] + H2O [cytosol] + L Proline [extra_organism] → ADP [cytosol] + H [cytosol] + Phosphate [cytosol] + L Proline [cytosol]
   Genes: proV [b2677] and proW [b2678] and proX [b2679]

127. L proline reversible transport via proton symport
   H [extra_organism] + L Proline [extra_organism] ⇌ H [cytosol] + L Proline [cytosol]
   Genes: proP [b4111]

128. NaProline L symporter
   Sodium [extra_organism] + L Proline [extra_organism] → Sodium [cytosol] + L Proline [cytosol]
   Genes: putP [b1015]

129. putrescine transport via ABC system, EC 3.6.3.31
   ATP [cytosol] + H2O [cytosol] + Putrescine [extra_organism] → ADP [cytosol] + H [cytosol] + Phosphate [cytosol] + Putrescine [cytosol]
   Genes: (potA [b1126] and potB [b1125] and potC [b1124] and potD [b1123]) or (potF [b0854] and potG [b0855] and potH [b0856] and potI [b0857]) or (ydcS [b1440] and ydcT [b1441] and ydcU [b1442] and ydcV [b1443])

130. putrescineornithine antiporter
   Ornithine [cytosol] + Putrescine [extra_organism] ⇌ Putrescine [cytosol] + Ornithine [extra_organism]
   Genes: potE [b0692]

131. ornithine transport via ABC system, EC 3.6.3.21
   ATP [cytosol] + H2O [cytosol] + Ornithine [extra_organism] → ADP [cytosol] + H [cytosol] + Ornithine [cytosol] + Phosphate [cytosol]
   Genes: argT [b2310] and hisM [b2307] and hisP [b2306] and hisQ [b2308]

132. putrescine transport in via proton symport reversible
   H [extra_organism] + Putrescine [extra_organism] ⇌ H [cytosol] + Putrescine [cytosol]
   Genes: potE [b0692]

133. D ribose transport via ABC system, EC 3.6.3.17
   ATP [cytosol] + H2O [cytosol] + D Ribose [extra_organism] → ADP [cytosol] + H [cytosol] + Phosphate [cytosol] + D Ribose [cytosol]
   Genes: (yjfF [b4231] and ytfQ [b4227] and ytfR [b4228] and ytfR [b4229] and ytfT [b4230]) or (rbsA [b3749] and rbsB [b3751] and rbsC [b3750] and rbsD [b3748])

134. L rhamnose transport via proton symport
   H [extra_organism] + L Rhamnose [extra_organism] → H [cytosol] + L Rhamnose [cytosol]
   Genes: rhaT [b3907]

135. D sorbitol transport via PEPPyr PTS
   Phosphoenolpyruvate [cytosol] + D Sorbitol [extra_organism] → Pyruvate [cytosol] + D Sorbitol 6 phosphate [cytosol]
   Genes: ptsH [b2415] and ptsI [b2416] and srlA [b2702] and srlB [b2704] and srlE [b2703]

136. L serine reversible transport via proton symport
   H [extra_organism] + L Serine [extra_organism] ⇌ H [cytosol] + L Serine [cytosol]
   Genes: sdaC [b2796] or tdcC [b3116]

137. L serine via sodium symport
   Sodium [extra_organism] + L Serine [extra_organism] → Sodium [cytosol] + L Serine [cytosol]
   Genes: sstT [b3089]

138. spermidine transport via ABC system, EC 3.6.3.31
   ATP [cytosol] + H2O [cytosol] + Spermidine [extra_organism] → ADP [cytosol] + H [cytosol] + Phosphate [cytosol] + Spermidine [cytosol]
   Genes: (potA [b1126] and potB [b1125] and potC [b1124] and potD [b1123]) or (ydcS [b1440] and ydcT [b1441] and ydcU [b1442] and ydcV [b1443])

139. sucrose transport via PEPPyr PTS
   Phosphoenolpyruvate [cytosol] + Sucrose [extra_organism] → Pyruvate [cytosol] + Sucrose 6 phosphate [cytosol]
   Genes: crr [b2417] and ptsH [b2415] and ptsI [b2416] and murP [b2429]

140. sulfate transport via ABC system, EC 3.6.3.25
   ATP [cytosol] + H2O [cytosol] + Sulfate [extra_organism] → ADP [cytosol] + H [cytosol] + Phosphate [cytosol] + Sulfate [cytosol]
   Genes: (cysA [b2422] and cysU [b2424] and cysW [b2423] and cysZ [b2413] and sbp [b3917]) or (cysA [b2422] and cysP [b2425] and cysU [b2424] and cysW [b2423])

141. taurine transport via ABC system, EC 3.6.3.36
   ATP [cytosol] + H2O [cytosol] + Taurine [extra_organism] → ADP [cytosol] + H [cytosol] + Phosphate [cytosol] + Taurine [cytosol]
   Genes: tauA [b0365] and tauB [b0366] and tauC [b0367]

142. thymidine transport in via proton symport
   H [extra_organism] + Thymidine [extra_organism] → H [cytosol] + Thymidine [cytosol]
   Genes: nupG [b2964] or nupC [b2393]

143. thymidine transport in via proton symport reversible
   H [extra_organism] + Thymidine [extra_organism] ⇌ H [cytosol] + Thymidine [cytosol]
   Genes: xapB [b2406]

144. thiamine transport via ABC system
   ATP [cytosol] + H2O [cytosol] + Thiamin [extra_organism] → ADP [cytosol] + H [cytosol] + Phosphate [cytosol] + Thiamin [cytosol]
   Genes: thiB [b0068] and thiP [b0067] and thiQ [b0066]

145. L threonine transport via ABC system
   ATP [cytosol] + H2O [cytosol] + L Threonine [extra_organism] → ADP [cytosol] + H [cytosol] + Phosphate [cytosol] + L Threonine [cytosol]
   Genes: livF [b3454] and livG [b3455] and livH [b3457] and livJ [b3460] and livM [b3456]

146. L threonine reversible transport via proton symport
   H [extra_organism] + L Threonine [extra_organism] ⇌ H [cytosol] + L Threonine [cytosol]
   Genes: tdcC [b3116]

147. L threonine via sodium symport
   Sodium [extra_organism] + L Threonine [extra_organism] → Sodium [cytosol] + L Threonine [cytosol]
   Genes: sstT [b3089]

148. trehalose transport via PEPPyr PTS, EC 2.7.1.69
   Phosphoenolpyruvate [cytosol] + Trehalose [extra_organism] → Pyruvate [cytosol] + alpha alpha Trehalose 6 phosphate [cytosol]
   Genes: crr [b2417] and ptsH [b2415] and ptsI [b2416] and treB [b4240]

149. L tryptophan reversible transport via proton symport
   H [extra_organism] + L Tryptophan [extra_organism] ⇌ H [cytosol] + L Tryptophan [cytosol]
   Genes: tnaB [b3709] or aroP [b0112] or mtr [b3161]

150. thiosulfate transport via ABC system, EC 3.6.3.25
   ATP [cytosol] + H2O [cytosol] + Thiosulfate [extra_organism] → ADP [cytosol] + H [cytosol] + Phosphate [cytosol] + Thiosulfate [cytosol]
   Genes: (cysA [b2422] and cysU [b2424] and cysW [b2423] and sbp [b3917]) or (cysA [b2422] and cysP [b2425] and cysU [b2424] and cysW [b2423])

151. Tetradecanoate transport via proton symport
   H [extra_organism] + tetradecanoate n C140 [extra_organism] → H [cytosol] + tetradecanoate n C140 [cytosol]
   Genes: fadL [b2344]

152. L tyrosine reversible transport via proton symport
   H [extra_organism] + L Tyrosine [extra_organism] ⇌ H [cytosol] + L Tyrosine [cytosol]
   Genes: tyrP [b1907] or pheP [b0576] or aroP [b0112]

153. uracil transport in via proton symport
   H [extra_organism] + Uracil [extra_organism] → H [cytosol] + Uracil [cytosol]
   Genes: uraA [b2497]

154. Urea transport via facilitate diffusion
   Urea [extra_organism] ⇌ Urea [cytosol]
   Genes: glpF [b3927]

155. uridine transport in via proton symport
   H [extra_organism] + Uridine [extra_organism] → H [cytosol] + Uridine [cytosol]
   Genes: nupG [b2964] or nupC [b2393]

156. uridine transport in via proton symport reversible
   H [extra_organism] + Uridine [extra_organism] ⇌ H [cytosol] + Uridine [cytosol]
   Genes: xapB [b2406]

157. L valine transport via ABC system
   ATP [cytosol] + H2O [cytosol] + L Valine [extra_organism] → ADP [cytosol] + H [cytosol] + Phosphate [cytosol] + L Valine [cytosol]
   Genes: livF [b3454] and livG [b3455] and livH [b3457] and livJ [b3460] and livM [b3456]

158. L valine reversible transport via proton symport
   H [extra_organism] + L Valine [extra_organism] ⇌ H [cytosol] + L Valine [cytosol]
   Genes: brnQ [b0401]

159. xanthine reversible transport
   Xanthine [extra_organism] ⇌ Xanthine [cytosol]

160. Xanthosine transport via proton symport
   H [extra_organism] + Xanthosine [extra_organism] ⇌ H [cytosol] + Xanthosine [cytosol]
   Genes: xapB [b2406]

161. D xylose transport via ABC system
   ATP [cytosol] + H2O [cytosol] + D Xylose [extra_organism] → ADP [cytosol] + H [cytosol] + Phosphate [cytosol] + D Xylose [cytosol]
   Genes: xylF [b3566] and xylG [b3567] and xylH [b3568]

162. D xylose transport in via proton symport
   H [extra_organism] + D Xylose [extra_organism] → H [cytosol] + D Xylose [cytosol]
   Genes: xylE [b4031]

163. nitrite transport in via proton symport reversible
   H [extra_organism] + Nitrite [extra_organism] ⇌ H [cytosol] + Nitrite [cytosol]
   Genes: narK [b1223] or nirC [b3367]

164. nitrate transport in via nitrite antiport
   Nitrite [cytosol] + Nitrate [extra_organism] → Nitrate [cytosol] + Nitrite [extra_organism]
   Genes: narK [b1223] or narU [b1469]